Pyruvate metabolism in an organism or community that the file does not name
Subsystem of O_splanchnicus (behzadk/ParaGEM), a genome-scale metabolic model of an organism or community that the file does not name. It holds 10 reactions and 10 genes.
The model file names no subsystems; reactions are grouped by the subsystem or pathway that their identifiers have in BiGG, VMH, KEGG or MetaCyc, so a group may be only a fragment of its pathway.

1. Acetate kinase (ACKr), EC 2.7.2.15
   Acetate + ATP <=> Acetyl phosphate + ADP  (cytosol)
   Genes: ADY31748_1

2. Phosphotransacetylase (PTAr), EC 2.3.1.8
   Acetyl-CoA + Phosphate <=> Acetyl phosphate + CoA  (cytosol)
   Genes: ADY31723_1 or ADY31749_1

3. Aldose reductase (acetol) (ALR3)
   Acetol + H+ + NADPH => (S)-Propane-1,2-diol + NADP+  (cytosol)
   Genes: ADY33063_1

4. D-Lactaldehyde NAD+ oxidoreductase (glutathione-formylating) (LALDO)
   Reduced glutathione + D-Lactaldehyde + NAD+ <=> H+ + (R)-S-Lactoylglutathione + NADH  (cytosol)
   Genes: ADY31742_1

5. D-lactate dehydrogenase (LDH_D), EC 1.1.1.28
   D-Lactate + NAD+ <=> H+ + NADH + Pyruvate  (cytosol)
   Genes: ADY31655_1

6. Oxaloacetate decarboxylase (OAADC), EC 4.1.1.3
   H+ + Oxaloacetate => CO2 + Pyruvate  (cytosol)
   Genes: ADY32643_1 or (ADY32118_1 and ADY32643_1)

7. Acetaldehyde dehydrogenase (acetylating) (ACALD), EC 1.2.1.10
   Acetaldehyde + CoA + NAD+ <=> Acetyl-CoA + H+ + NADH  (cytosol)
   Genes: ADY33062_1

8. Acetaldehyde dehydrogenase (ADHEr)
   Acetyl-CoA + 2 H+ + 2 NADH => CoA + Ethanol + 2 NAD+  (cytosol)
   Genes: ADY33062_1

9. Alcohol dehydrogenase (ethanol) (ALCD2x), EC 1.1.1.71
   Ethanol + NAD+ <=> Acetaldehyde + H+ + NADH  (cytosol)
   Genes: ADY33062_1 or ADY33063_1 or ADY34131_1

10. Alcohol dehydrogenase  reverse rxn  acetaldehyde   ethanol (ALCD2ir), EC 1.1.1.71
   Acetaldehyde + H+ + NADH => Ethanol + NAD+  (cytosol)
   Genes: ADY33062_1 or ADY33063_1

Genes: ADY33062_1, ADY31748_1, ADY33063_1, ADY34131_1, ADY31742_1, ADY31655_1, ADY32643_1, ADY32118_1, ADY31723_1, ADY31749_1